Nucleotide metabolism in an organism or community that the file does not name
Subsystem of Model Exported from COBRA Toolbox (emilpaulitz/PCM), a genome-scale metabolic model of an organism or community that the file does not name. It holds 75 reactions and 13 genes.

1. N6-(1,2-dicarboxyethyl)AMP AMP-lyase (fumarate-forming), EC 4.3.2.2
   adenylo-succinate + 1.83548 prot_G00160 -> Adenosine 5-monophosphate + Fumarate  (chloroplast)
   Genes: ATws_4_1G41570

2. ATP:AMP phosphotransferase, EC 2.7.4.3
   Adenosine 5-monophosphate + Adenosine 5-triphosphate + 0.0174127 prot_G01249 -> 2 Adenosine 5-diphosphate  (chloroplast)
   Genes: ATws_4_5G35350

3. ATP:AMP phosphotransferase (reversible), EC 2.7.4.3
   2 Adenosine 5-diphosphate + 0.0174127 prot_G01249 -> Adenosine 5-monophosphate + Adenosine 5-triphosphate  (chloroplast)
   Genes: ATws_4_5G35350

4. AMP aminohydrolase, EC 3.5.4.17, 3.5.4.6
   Adenosine 5-monophosphate + H2O, water + H+, proton + 0.447296 prot_standard -> Inosine 5-Monophosphate + Ammonia  (chloroplast)
   Note: Evidence and GPR from Uniprot or BRENDA

5. IMP:NAD+ oxidoreductase, EC 1.1.1.205
   H2O, water + H+, proton + Inosine 5-Monophosphate + NAD+ + 0.447296 prot_standard -> NADH + Xanthosine 5'-phosphate  (chloroplast)
   Note: Evidence and GPR from Uniprot or BRENDA

6. IMP:NAD+ oxidoreductase (reversible), EC 1.1.1.205
   NADH + Xanthosine 5'-phosphate + 0.447296 prot_standard -> H2O, water + H+, proton + Inosine 5-Monophosphate + NAD+  (chloroplast)
   Note: Evidence and GPR from Uniprot or BRENDA

7. ATP pyrophosphohydrolase, EC 3.1.4.1, 3.6.1.8, 3.6.1.9
   H2O, water + Adenosine 5-triphosphate + 0.447296 prot_standard -> Adenosine 5-monophosphate + Diphosphate, Pyrophosphate + H+, proton  (chloroplast)

8. adenosine 5'-monophosphate phosphohydrolase, EC 3.1.3.5
   Adenosine 5-monophosphate + H2O, water + 0.447296 prot_standard -> Orthophosphate + Adenosine  (chloroplast)
   Note: Evidence and GPR from Uniprot or BRENDA

9. ATP:adenosine 5'-phosphotransferase, EC 2.7.1.20
   Adenosine 5-triphosphate + Adenosine + 0.447296 prot_standard -> Adenosine 5-monophosphate + Adenosine 5-diphosphate + H+, proton  (chloroplast)
   Note: Evidence and GPR from Uniprot or BRENDA

10. AMP:diphosphate phospho-D-ribosyltransferase, EC 2.4.2.7
   Adenosine 5-monophosphate + Diphosphate, Pyrophosphate + 0.0271564 prot_P31166 -> Adenine + 5-Phosphoribosyl 1-pyrophosphate  (chloroplast)
   Genes: At1g27450

11. AMP:diphosphate phospho-D-ribosyltransferase (reversible), EC 2.4.2.7
   Adenine + 5-Phosphoribosyl 1-pyrophosphate + 0.785876 prot_P31166 -> Adenosine 5-monophosphate + Diphosphate, Pyrophosphate  (chloroplast)
   Genes: At1g27450

12. UMP:diphosphate phospho-alpha-D-ribosyltransferase, EC 2.4.2.9
   Diphosphate, Pyrophosphate + Uridine 5-phosphate + 1.46607 prot_Q9M336 -> 5-Phosphoribosyl 1-pyrophosphate + Uracil  (chloroplast)
   Genes: At3g53900

13. UMP:diphosphate phospho-alpha-D-ribosyltransferase (reversible), EC 2.4.2.9
   5-Phosphoribosyl 1-pyrophosphate + Uracil + 1.46607 prot_Q9M336 -> Diphosphate, Pyrophosphate + Uridine 5-phosphate  (chloroplast)
   Genes: At3g53900

14. ATP:UMP phosphotransferase, EC 2.7.4.14, 2.7.4.22
   Adenosine 5-triphosphate + Uridine 5-phosphate + 1.17539 prot_Q9LSA9 -> Adenosine 5-diphosphate + Uridine diphosphate  (chloroplast)
   Genes: At3g18680

15. ATP:UMP phosphotransferase (reversible), EC 2.7.4.14, 2.7.4.22
   Adenosine 5-diphosphate + Uridine diphosphate + 1.17539 prot_Q9LSA9 -> Adenosine 5-triphosphate + Uridine 5-phosphate  (chloroplast)
   Genes: At3g18680

16. ATP:UDP phosphotransferase, EC 2.7.4.6
   Adenosine 5-triphosphate + Uridine diphosphate + 0.00284732 prot_G01439 -> Adenosine 5-diphosphate + Uridine triphosphate  (chloroplast)
   Genes: ATws_4_5G61690

17. ATP:GMP phosphotransferase (reversible), EC 2.7.4.8
   Adenosine 5-diphosphate + 2 H+, proton + Guanosine diphosphate + 0.126103 prot_Q94JM2 -> Adenosine 5-triphosphate + GMP  (chloroplast)
   Genes: At3g06200
   Note: Imported from aragem model, gpr from Uniprot

18. ATP:GDP phosphotransferase, EC 2.7.4.6
   Adenosine 5-triphosphate + Guanosine diphosphate + 0.00284732 prot_G01439 -> Adenosine 5-diphosphate + Guanosine triphosphate  (chloroplast)
   Genes: ATws_4_5G61690

19. ATP:CMP phosphotransferase (reversible), EC 2.7.4.14, 2.7.4.25
   Adenosine 5-diphosphate + CDP + 0.447296 prot_standard -> Adenosine 5-triphosphate + Cytidine 5-monophosphate  (chloroplast)
   Note: Imported from aragem model, gpr from Uniprot

20. ATP:GMP phosphotransferase, EC 2.7.4.8
   Adenosine 5-triphosphate + GMP + 0.126103 prot_Q94JM2 -> Adenosine 5-diphosphate + 2 H+, proton + Guanosine diphosphate  (chloroplast)
   Genes: At3g06200
   Note: Imported from aragem model, gpr from Uniprot

21. ATP:IDP phosphotransferase (reversible), EC 2.7.4.6
   Adenosine 5-diphosphate + ITP + 0.00284732 prot_G01439 -> Adenosine 5-triphosphate + H+, proton + IDP  (chloroplast)
   Genes: ATws_4_5G61690

22. ATP:CMP phosphotransferase, EC 2.7.4.14, 2.7.4.25
   Adenosine 5-triphosphate + Cytidine 5-monophosphate + 0.447296 prot_standard -> Adenosine 5-diphosphate + CDP  (chloroplast)
   Note: Imported from aragem model, gpr from Uniprot

23. 2'-deoxyadenosine 5'-diphosphate:oxidized-thioredoxin 2'-oxidoreductase, EC 1.17.4.1
   Adenosine 5-diphosphate + Thioredoxin + 0.447296 prot_standard -> H2O, water + dADP + Thioredoxin disulfide  (chloroplast)
   Note: Evidence and GPR from Uniprot or BRENDA

24. GTP phosphohydrolase, EC 3.6.1.5, 3.6.5.1, 3.6.5.2, 3.6.5.3
   H2O, water + Guanosine triphosphate + 0.447296 prot_standard -> Orthophosphate + H+, proton + Guanosine diphosphate  (chloroplast)
   Note: Imported from aragem model, gpr from Uniprot

25. ATP:IDP phosphotransferase, EC 2.7.4.6
   Adenosine 5-triphosphate + H+, proton + IDP + 0.00284732 prot_G01439 -> Adenosine 5-diphosphate + ITP  (chloroplast)
   Genes: ATws_4_5G61690

26. ATP:dTDP phosphotransferase (reversible), EC 2.7.4.6
   Adenosine 5-diphosphate + dTTP + 0.00342846 prot_O49203 -> Adenosine 5-triphosphate + H+, proton + dTDP  (chloroplast)
   Genes: At4g11010

27. ATP:cytidine 5'-phosphotransferase, EC 2.7.1.213, 2.7.1.48
   Adenosine 5-triphosphate + Cytidine + 0.0537798 prot_Q9LK34 -> Adenosine 5-diphosphate + H+, proton + Cytidine 5-monophosphate  (chloroplast)
   Genes: At3g27190
   Note: Imported from aragem model, gpr from Uniprot

28. ATP:dTDP phosphotransferase (reversible), EC 2.7.4.6
   Adenosine 5-diphosphate + dTTP + 0.00343365 prot_Q8LAH8 -> Adenosine 5-triphosphate + H+, proton + dTDP  (chloroplast)
   Genes: At4g23900

29. ATP:cytidine 5'-phosphotransferase, EC 2.7.1.213, 2.7.1.48
   Adenosine 5-triphosphate + Cytidine + 0.053998 prot_Q9FKS0 -> Adenosine 5-diphosphate + H+, proton + Cytidine 5-monophosphate  (chloroplast)
   Genes: At5g40870
   Note: Imported from aragem model, gpr from Uniprot

30. ATP:dTDP phosphotransferase (reversible), EC 2.7.4.6
   Adenosine 5-diphosphate + dTTP + 0.00340394 prot_O64903 -> Adenosine 5-triphosphate + H+, proton + dTDP  (chloroplast)
   Genes: At5g63310

31. ATP:CDP phosphotransferase, EC 2.7.4.6
   Adenosine 5-triphosphate + CDP + 0.00284732 prot_G01439 -> Adenosine 5-diphosphate + Cytidine triphosphate  (chloroplast)
   Genes: ATws_4_5G61690

32. ATP:dCDP phosphotransferase (reversible), EC 2.7.4.6
   Adenosine 5-diphosphate + dCTP + 0.00342846 prot_O49203 -> Adenosine 5-triphosphate + H+, proton + dCDP  (chloroplast)
   Genes: At4g11010

33. ATP:uridine 5'-phosphotransferase, EC 2.7.1.213, 2.7.1.48
   Adenosine 5-triphosphate + Uridine + 0.0537798 prot_Q9LK34 -> Adenosine 5-diphosphate + H+, proton + Uridine 5-phosphate  (chloroplast)
   Genes: At3g27190
   Note: Imported from aragem model, gpr from Uniprot

34. ATP:dCDP phosphotransferase (reversible), EC 2.7.4.6
   Adenosine 5-diphosphate + dCTP + 0.00343365 prot_Q8LAH8 -> Adenosine 5-triphosphate + H+, proton + dCDP  (chloroplast)
   Genes: At4g23900

35. ATP:uridine 5'-phosphotransferase, EC 2.7.1.213, 2.7.1.48
   Adenosine 5-triphosphate + Uridine + 0.053998 prot_Q9FKS0 -> Adenosine 5-diphosphate + H+, proton + Uridine 5-phosphate  (chloroplast)
   Genes: At5g40870
   Note: Imported from aragem model, gpr from Uniprot

36. ATP:dCDP phosphotransferase (reversible), EC 2.7.4.6
   Adenosine 5-diphosphate + dCTP + 0.00340394 prot_O64903 -> Adenosine 5-triphosphate + H+, proton + dCDP  (chloroplast)
   Genes: At5g63310

37. ATP:dADP phosphotransferase, EC 2.7.4.6
   Adenosine 5-triphosphate + dADP + 0.00284732 prot_G01439 -> Adenosine 5-diphosphate + dATP  (chloroplast)
   Genes: ATws_4_5G61690

38. ATP:dUDP phosphotransferase (reversible), EC 2.7.4.6
   Adenosine 5-diphosphate + dUTP + 0.00342846 prot_O49203 -> Adenosine 5-triphosphate + dUDP  (chloroplast)
   Genes: At4g11010

39. ATP:guanosine 5'-phosphotransferase, EC 2.7.1.73
   Adenosine 5-triphosphate + H+, proton + Guanosine + 0.447296 prot_standard -> Adenosine 5-diphosphate + GMP  (chloroplast)
   Note: Evidence and GPR from Uniprot or BRENDA

40. ATP:dUDP phosphotransferase (reversible), EC 2.7.4.6
   Adenosine 5-diphosphate + dUTP + 0.00343365 prot_Q8LAH8 -> Adenosine 5-triphosphate + dUDP  (chloroplast)
   Genes: At4g23900

41. xanthosine-5'-phosphate:ammonia ligase (AMP-forming), EC 6.3.5.2
   Adenosine 5-triphosphate + Xanthosine 5'-phosphate + Ammonia + 0.447296 prot_standard -> Adenosine 5-monophosphate + Diphosphate, Pyrophosphate + 2 H+, proton + GMP  (chloroplast)
   Note: Evidence and GPR from Uniprot or BRENDA

42. dCMP aminohydrolase, EC 3.5.4.12
   H2O, water + H+, proton + dCMP + 0.447296 prot_standard -> dUMP + Ammonia  (chloroplast)
   Note: Evidence and GPR from Uniprot or BRENDA

43. 5,10-methylenetetrahydrofolate,NADPH:dUMP C-methyltransferase, EC 2.1.1.148
   NADPH + H+, proton + 5,10-Methylenetetrahydrofolate + dUMP + 0.447296 prot_standard -> NADP+ + 5,6,7,8-Tetrahydrofolate + dTMP  (chloroplast)
   Note: Evidence and GPR from Uniprot or BRENDA

44. ATP:dTMP phosphotransferase, EC 2.7.4.12, 2.7.4.9
   Adenosine 5-triphosphate + H+, proton + dTMP + 0.447296 prot_standard -> Adenosine 5-diphosphate + dTDP  (chloroplast)
   Note: Imported from aragem model, gpr from Uniprot

45. ATP:dUDP phosphotransferase (reversible), EC 2.7.4.6
   Adenosine 5-diphosphate + dUTP + 0.00340394 prot_O64903 -> Adenosine 5-triphosphate + dUDP  (chloroplast)
   Genes: At5g63310

46. xanthosine-5'-phosphate:L-glutamine amido-ligase (AMP-forming), EC 6.3.5.2
   H2O, water + Adenosine 5-triphosphate + Glutamine + Xanthosine 5'-phosphate + 0.447296 prot_standard -> Adenosine 5-monophosphate + Diphosphate, Pyrophosphate + Glutamate + 2 H+, proton + GMP  (chloroplast)
   Note: Evidence and GPR from Uniprot or BRENDA

47. ATP:dGDP phosphotransferase, EC 2.7.4.6
   Adenosine 5-triphosphate + H+, proton + dGDP + 0.00342846 prot_O49203 -> Adenosine 5-diphosphate + dGTP  (chloroplast)
   Genes: At4g11010

48. ATP:dGDP phosphotransferase, EC 2.7.4.6
   Adenosine 5-triphosphate + H+, proton + dGDP + 0.00343365 prot_Q8LAH8 -> Adenosine 5-diphosphate + dGTP  (chloroplast)
   Genes: At4g23900

49. ATP:dGDP phosphotransferase, EC 2.7.4.6
   Adenosine 5-triphosphate + H+, proton + dGDP + 0.00340394 prot_O64903 -> Adenosine 5-diphosphate + dGTP  (chloroplast)
   Genes: At5g63310

50. cytidine aminohydrolase, EC 3.5.4.5
   H2O, water + H+, proton + Cytidine + 0.447296 prot_standard -> Uridine + Ammonia  (chloroplast)
   Note: Evidence and GPR from Uniprot or BRENDA

51. GTP:uridine 5'-phosphotransferase, EC 2.7.1.48
   Uridine + Guanosine triphosphate + 4.70573 prot_Q9LK34 -> H+, proton + Uridine 5-phosphate + Guanosine diphosphate  (chloroplast)
   Genes: At3g27190
   Note: Imported from aragem model, gpr from Uniprot

52. 2'-deoxyguanosine 5'-diphosphate:oxidized-thioredoxin 2'-oxidoreductase, EC 1.17.4.1
   3 H+, proton + Thioredoxin + Guanosine diphosphate + 0.447296 prot_standard -> H2O, water + Thioredoxin disulfide + dGDP  (chloroplast)
   Note: Evidence and GPR from Uniprot or BRENDA

53. cytidine-5'-monophosphate phosphohydrolase, EC 3.1.3.5, 3.1.3.91
   H2O, water + Cytidine 5-monophosphate + 0.447296 prot_standard -> Orthophosphate + Cytidine  (chloroplast)
   Note: Evidence and GPR from Uniprot or BRENDA

54. GTP:cytidine 5'-phosphotransferase, EC 2.7.1.48
   Cytidine + Guanosine triphosphate + 4.70573 prot_Q9LK34 -> H+, proton + Cytidine 5-monophosphate + Guanosine diphosphate  (chloroplast)
   Genes: At3g27190
   Note: Imported from aragem model, gpr from Uniprot

55. 2'-deoxycytidine diphosphate:oxidized-thioredoxin 2'-oxidoreductase, EC 1.17.4.1
   3 H+, proton + CDP + Thioredoxin + 0.447296 prot_standard -> H2O, water + Thioredoxin disulfide + dCDP  (chloroplast)
   Note: Evidence and GPR from Uniprot or BRENDA

56. uridine 5'-monophosphate phosphohydrolase, EC 3.1.3.5
   H2O, water + Uridine 5-phosphate + 0.447296 prot_standard -> Orthophosphate + Uridine  (chloroplast)
   Note: Evidence and GPR from Uniprot or BRENDA

57. GTP:uridine 5'-phosphotransferase, EC 2.7.1.48
   Uridine + Guanosine triphosphate + 4.72483 prot_Q9FKS0 -> H+, proton + Uridine 5-phosphate + Guanosine diphosphate  (chloroplast)
   Genes: At5g40870
   Note: Imported from aragem model, gpr from Uniprot

58. ATP:dTDP phosphotransferase, EC 2.7.4.6
   Adenosine 5-triphosphate + H+, proton + dTDP + 0.0486281 prot_O49203 -> Adenosine 5-diphosphate + dTTP  (chloroplast)
   Genes: At4g11010

59. ATP:dTDP phosphotransferase, EC 2.7.4.6
   Adenosine 5-triphosphate + H+, proton + dTDP + 0.0487018 prot_Q8LAH8 -> Adenosine 5-diphosphate + dTTP  (chloroplast)
   Genes: At4g23900

60. ATP:dTDP phosphotransferase, EC 2.7.4.6
   Adenosine 5-triphosphate + H+, proton + dTDP + 0.0482804 prot_O64903 -> Adenosine 5-diphosphate + dTTP  (chloroplast)
   Genes: At5g63310

61. ATP:deoxyuridine 5'-phosphotransferase, EC 2.7.1.145, 2.7.1.21
   Adenosine 5-triphosphate + H+, proton + Deoxyuridine + 0.447296 prot_standard -> Adenosine 5-diphosphate + dUMP  (chloroplast)
   Note: Imported from aragem model, gpr from Uniprot

62. dUTP nucleotidohydrolase, EC 3.6.1.23
   H2O, water + H+, proton + dUTP + 0.447296 prot_standard -> Diphosphate, Pyrophosphate + dUMP  (chloroplast)
   Note: Evidence and GPR from Uniprot or BRENDA

63. ATP:dCDP phosphotransferase, EC 2.7.4.6
   Adenosine 5-triphosphate + H+, proton + dCDP + 0.0674371 prot_O49203 -> Adenosine 5-diphosphate + dCTP  (chloroplast)
   Genes: At4g11010

64. dCTP aminohydrolase, EC 3.5.4.13
   H2O, water + dCTP + 0.447296 prot_standard -> 3 H+, proton + dUTP + Ammonia  (chloroplast)
   Note: Evidence and GPR from Uniprot or BRENDA

65. ATP:dCDP phosphotransferase, EC 2.7.4.6
   Adenosine 5-triphosphate + H+, proton + dCDP + 0.0675393 prot_Q8LAH8 -> Adenosine 5-diphosphate + dCTP  (chloroplast)
   Genes: At4g23900

66. ATP:dCDP phosphotransferase, EC 2.7.4.6
   Adenosine 5-triphosphate + H+, proton + dCDP + 0.0669549 prot_O64903 -> Adenosine 5-diphosphate + dCTP  (chloroplast)
   Genes: At5g63310

67. deoxycytidine aminohydrolase, EC 3.5.4.5
   H2O, water + H+, proton + Deoxycytidine + 0.447296 prot_standard -> Deoxyuridine + Ammonia  (chloroplast)
   Note: Evidence and GPR from Uniprot or BRENDA

68. UTP:formate 2'-oxidoreductase, EC 1.1.98.6
   Formate + Uridine triphosphate + H+, proton + 0.447296 prot_standard -> H2O, water + dUTP + CO2, carbon dioxide  (chloroplast)
   Note: Evidence and GPR from Uniprot or BRENDA

69. guanosine 5'-monophosphate phosphohydrolase, EC 3.1.3.5
   H2O, water + GMP + 0.447296 prot_standard -> Orthophosphate + 2 H+, proton + Guanosine  (chloroplast)
   Note: Evidence and GPR from Uniprot or BRENDA

70. GTP:cytidine 5'-phosphotransferase, EC 2.7.1.48
   Cytidine + Guanosine triphosphate + 4.72483 prot_Q9FKS0 -> H+, proton + Cytidine 5-monophosphate + Guanosine diphosphate  (chloroplast)
   Genes: At5g40870
   Note: Imported from aragem model, gpr from Uniprot

71. ATP:dUDP phosphotransferase, EC 2.7.4.6
   Adenosine 5-triphosphate + dUDP + 0.00342846 prot_O49203 -> Adenosine 5-diphosphate + dUTP  (chloroplast)
   Genes: At4g11010

72. ATP:dUDP phosphotransferase, EC 2.7.4.6
   Adenosine 5-triphosphate + dUDP + 0.00343365 prot_Q8LAH8 -> Adenosine 5-diphosphate + dUTP  (chloroplast)
   Genes: At4g23900

73. ATP:dUDP phosphotransferase, EC 2.7.4.6
   Adenosine 5-triphosphate + dUDP + 0.00340394 prot_O64903 -> Adenosine 5-diphosphate + dUTP  (chloroplast)
   Genes: At5g63310

74. 2'-deoxyuridine 5'-diphosphate:oxidized-thioredoxin 2'-oxidoreductase, EC 1.17.4.1
   Uridine diphosphate + Thioredoxin + 0.447296 prot_standard -> H2O, water + Thioredoxin disulfide + dUDP  (chloroplast)
   Note: Evidence and GPR from Uniprot or BRENDA

75. N6-(1,2-dicarboxyethyl)AMP AMP-lyase (fumarate-forming), EC 4.3.2.2
   adenylo-succinate + 1.82807 prot_G01092 -> Adenosine 5-monophosphate + Fumarate  (chloroplast)
   Genes: ATws_4_4G26000